Pathway: Aminoacyl-tRNA biosynthesis - Tardiphaga sp. vice278
KEGG pathway tarc00970
Organism: Tardiphaga sp. vice278 (Prokaryotes > Bacteria > Alphaproteobacteria > Tardiphaga)
Projected from a reference pathway through KEGG orthologs, so not all of it need apply to this organism.
Only part of this genome's gene assignments is listed here.
Class: Genetic Information Processing > Translation

Reactions
L-Asparaginyl-tRNA(Asn) => L-Aspartyl-tRNA(Asn). L-Asparaginyl-tRNA(Asn) + L-Glutamate + Orthophosphate + ADP <=> L-Aspartyl-tRNA(Asn) + L-Glutamine + ATP + H2O (R04212, EC 6.3.5.6). Catalysed by aspartyl-tRNA(Asn)/glutamyl-tRNA(Gln) amidotransferase subunit B: gatB (FNL53_17105); aspartyl-tRNA(Asn)/glutamyl-tRNA(Gln) amidotransferase subunit C: gatC (FNL53_17130).
Glutaminyl-tRNA => L-Glutamyl-tRNA(Gln). Glutaminyl-tRNA + L-Glutamate + Orthophosphate + ADP <=> L-Glutamyl-tRNA(Gln) + L-Glutamine + ATP + H2O (R03905, EC 6.3.5.7). Catalysed by aspartyl-tRNA(Asn)/glutamyl-tRNA(Gln) amidotransferase subunit B: gatB; aspartyl-tRNA(Asn)/glutamyl-tRNA(Gln) amidotransferase subunit C: gatC.
L-Lysine => L-Lysyl-tRNA. ATP + L-Lysine + tRNA(Lys) <=> AMP + Diphosphate + L-Lysyl-tRNA (R03658, EC 6.1.1.6). Catalysed by lysyl-tRNA synthetase, class I: FNL53_00255.
L-Tryptophan => L-Tryptophanyl-tRNA(Trp). ATP + L-Tryptophan + tRNA(Trp) <=> AMP + Diphosphate + L-Tryptophanyl-tRNA(Trp) (R03664, EC 6.1.1.2). Catalysed by tryptophanyl-tRNA synthetase: trpS (FNL53_00745).

Other genes on the map
FNL53_12910: tRNA-Gln [K14223]
